L-valine degradation I in an organism or community that the file does not name
Subsystem of Fischerella-sp-NIES-3754 (paromita98/RECONSTRUCTION-OF-GENOME-SCALE-METABOLIC-MODEL), a genome-scale metabolic model of an organism or community that the file does not name. It holds 18 reactions and 5 genes.

1. L-Leucine:2-oxoglutarate aminotransferase (rxn00806_c0), EC 2.6.1.42
   2-Oxoglutarate + L-Leucine <=> L-Glutamate + 4MOP  (cytosol)
   KEGG R01090; MetaNetX MNXR96229

2. L-Valine:2-oxoglutarate aminotransferase (rxn00903_c0), EC 2.6.1.42
   2-Oxoglutarate + L-Valine <=> L-Glutamate + 3-Methyl-2-oxobutanoate  (cytosol)
   KEGG R01214; MetaNetX MNXR96230

3. L-Isoleucine:2-oxoglutarate aminotransferase (rxn01575_c0), EC 2.6.1.42
   2-Oxoglutarate + L-Isoleucine <=> L-Glutamate + 3MOP  (cytosol)
   KEGG R02199; MetaNetX MNXR96228

4. L-3-Amino-isobutanoate:2-oxoglutarate aminotransferase (rxn02926_c0), EC 2.6.1.22
   2-Oxoglutarate + L-3-Amino-isobutyrate <=> L-Glutamate + 3-Oxo-2-methylpropanoate  (cytosol)
   Genes: NZ_AP017305_1_2842561_2843820

5. 2-Methyl-3-oxopropanoate:NAD+ oxidoreductase (CoA-propanoylating) (rxn00671_c0), EC 1.2.1.27
   NAD + CoA + 3-Oxo-2-methylpropanoate => CO2 + NADH + Propionyl-CoA  (cytosol)
   Genes: NZ_AP017305_1_2874649_2876100 or NZ_AP017305_1_5547849_5546341 or NZ_AP017305_1_5583304_5581871
   KEGG R00922; MetaNetX MNXR101662

6. 3-Hydroxy-2-methylpropanoate:NAD+ oxidoreductase (rxn01480_c0), EC 1.1.1.31
   NAD + 3-Hydroxyisobutyrate <=> H+ + NADH + 3-Oxo-2-methylpropanoate  (cytosol)
   KEGG R02047; MetaNetX MNXR100634

7. 3-Oxopropanoate:NAD+ oxidoreductase (decarboxylating, CoA-acetylating) (rxn02424_c0), EC 1.2.1.27
   H2O + NAD + CoA + 3-Oxo-2-methylpropanoate => H+ + NADH + H2CO3 + Propionyl-CoA  (cytosol)
   Genes: NZ_AP017305_1_2874649_2876100 or NZ_AP017305_1_5547849_5546341 or NZ_AP017305_1_5583304_5581871

8. (S)-3-methyl-2-oxopentanoate:NAD+ 2-oxidoreductase (CoA-methylbutanoylating) (rxn02269_c0), EC 1.2.1.25
   NAD + CoA + 3MOP => CO2 + NADH + 2-Methylbutyryl-CoA  (cytosol)
   Genes: NZ_AP017305_1_1663241_1662297
   MetaNetX MNXR102174

9. 3-methyl-2-oxobutanoate:NAD+ oxidoreductase (CoA-mehtylpropanoylating) (rxn00899_c0), EC 1.2.1.25
   NAD + CoA + 3-Methyl-2-oxobutanoate => CO2 + NADH + Isobutyryl-CoA  (cytosol)
   Genes: NZ_AP017305_1_1663241_1662297
   KEGG R01210; MetaNetX MNXR102173

10. 4-methyl-2-oxopentanoate:NAD+ oxidoreductase (CoA-mehtylpropanoylating) (rxn01207_c0), EC 1.2.1.25
   NAD + CoA + 4MOP => CO2 + NADH + Isovaleryl-CoA  (cytosol)
   Genes: NZ_AP017305_1_1663241_1662297
   KEGG R01651; MetaNetX MNXR102172

11. rxn02260 (rxn02260_c0), EC 3.1.2.4
   H2O + 3-Hydroxypropanoyl-CoA => 2 H+ + CoA + Hydracrylic acid  (cytosol)
   KEGG R03157; MetaNetX MNXR107991

12. rxn02261 (rxn02261_c0), EC 3.1.2.4
   H2O + 3-Hydroxypropanoyl-CoA => 2 H+ + CoA + Hydracrylic acid  (cytosol)
   KEGG R03158; MetaNetX MNXR94900

13. 2-methyl-branched-chain-acyl-CoA:NAD+ 2-oxidoreductase (rxn02267_c0), EC 1.3.8.5, 1.3.1.52
   H+ + NADH + Tiglyl-CoA => NAD + 2-Methylbutyryl-CoA  (cytosol)

14. 3-Hydroxy-2-methylpropanoyl-CoA hydrolase (rxn02406_c0), EC 3.1.2.4
   H2O + 3-Hydroxyisobutyryl-CoA => 2 H+ + CoA + 3-Hydroxyisobutyrate  (cytosol)
   KEGG R03352; MetaNetX MNXR108112

15. (S)-3-Hydroxyisobutyryl-CoA hydrolase (rxn03433_c0), EC 3.1.2.4
   H2O + (S)-3-Hydroxyisobutyryl-CoA => H+ + CoA + 3-Hydroxyisobutyrate  (cytosol)

16. 3-Hydroxy-2-methylpropanoyl-CoA hydrolase (rxn15401_c0), EC 3.1.2.4
   H2O + 3-Hydroxyisobutyryl-CoA => 2 H+ + CoA + (2R)-3-hydroxy-2-methylpropanoate  (cytosol)

17. 3-Hydroxy-2-methylpropanoate:NAD+ oxidoreductase (rxn15510_c0), EC 1.1.1.35
   NAD + (2R)-3-hydroxy-2-methylpropanoate <=> H+ + NADH + (2S)-2-methyl-3-oxopropanoate  (cytosol)

18. (S)-Methylmalonate semialdehyde:NAD+ oxidoreductase (CoA-propanoylating) (rxn15094_c0), EC 1.2.1.27
   NAD + CoA + (2S)-2-methyl-3-oxopropanoate => CO2 + NADH + Propionyl-CoA  (cytosol)
   Genes: NZ_AP017305_1_2874649_2876100 or NZ_AP017305_1_5547849_5546341 or NZ_AP017305_1_5583304_5581871

Genes: NZ_AP017305_1_2874649_2876100, NZ_AP017305_1_5547849_5546341, NZ_AP017305_1_5583304_5581871, NZ_AP017305_1_1663241_1662297, NZ_AP017305_1_2842561_2843820